Pathway: Cysteine and methionine metabolism - Anabaena sp. YBS01
KEGG pathway ann00270
Organism: Anabaena sp. YBS01 (Prokaryotes > Bacteria > Cyanobacteriota > Anabaena)
Projected from a reference pathway through KEGG orthologs, so not all of it need apply to this organism.
Only part of this genome's gene assignments is listed here.
Class: Metabolism > Amino acid metabolism

Cysteine biosynthesis, serine => cysteine (module M00021, complete in this genome)
1) L-Serine <=> O-Acetyl-L-serine. L-Serine + Acetyl-CoA <=> O-Acetyl-L-serine + CoA (R00586, EC 2.3.1.30). Catalysed by serine O-acetyltransferase: cysE (EH233_00265), cysE (EH233_03395), cysE (EH233_08590).
2) O-Acetyl-L-serine + Hydrogen sulfide => L-Cysteine. O-Acetyl-L-serine + Hydrogen sulfide <=> L-Cysteine + Acetate (R00897, EC 2.5.1.47). Catalysed by cysteine synthase: cysK (EH233_00255).

Further reactions
5'-Methylthioadenosine => S-Methyl-5-thio-D-ribose 1-phosphate. 5'-Methylthioadenosine + Orthophosphate <=> Adenine + S-Methyl-5-thio-D-ribose 1-phosphate (R01402, EC 2.4.2.28). Catalysed by purine-nucleoside/S-methyl-5'-thioadenosine phosphorylase / adenosine deaminase: pgeF (EH233_26795).
S-Methyl-5-thio-D-ribose 1-phosphate <=> S-Methyl-5-thio-D-ribulose 1-phosphate (R04420, EC 5.3.1.23). Catalysed by methylthioribose-1-phosphate isomerase: mtnA (EH233_28060).
L-Aspartate => 4-Phospho-L-aspartate. ATP + L-Aspartate <=> ADP + 4-Phospho-L-aspartate (R00480, EC 2.7.2.4). Catalysed by aspartate kinase: EH233_11010.
4-Phospho-L-aspartate => L-Aspartate 4-semialdehyde. L-Aspartate 4-semialdehyde + Orthophosphate + NADP+ <=> 4-Phospho-L-aspartate + NADPH + H+ (R02291, EC 1.2.1.11). Catalysed by aspartate-semialdehyde dehydrogenase: EH233_11200.
L-Homoserine <=> O-Succinyl-L-homoserine. Succinyl-CoA + L-Homoserine <=> CoA + O-Succinyl-L-homoserine (R01777, EC 2.3.1.46). Catalysed by homoserine O-acetyltransferase/O-succinyltransferase: metX (EH233_15375).
S-Adenosyl-L-methionine => S-Adenosyl-L-homocysteine. S-Adenosyl-L-methionine + DNA cytosine <=> S-Adenosyl-L-homocysteine + 5-Methylcytosine in DNA (R04858, EC 2.1.1.37). Catalysed by DNA (cytosine-5)-methyltransferase 1: EH233_14520.
L-Homoserine => O-Acetyl-L-homoserine. Acetyl-CoA + L-Homoserine <=> CoA + O-Acetyl-L-homoserine (R01776, EC 2.3.1.31). Catalysed by homoserine O-acetyltransferase/O-succinyltransferase: metX.
O-Phospho-L-serine => L-Cysteine. O-Phospho-L-serine + Hydrogen sulfide <=> L-Cysteine + Orthophosphate (R07274, EC 2.5.1.47). Catalysed by cysteine synthase: cysK.
(2R)-3-Sulfolactate <=> 3-Sulfopyruvate. (2R)-3-Sulfolactate + NAD+ <=> 3-Sulfopyruvate + NADH + H+ (R07136, EC 1.1.1.37). Catalysed by malate dehydrogenase: mdh (EH233_11855).

Modules complete in this genome
Cysteine biosynthesis, serine => cysteine (M00021)
